AGORA2 Enterococcus faecium H17243: Alanine and aspartate metabolism
Organism: Enterococcus faecium H17243
6 reactions and 8 genes.

reaction | equation | compartment | EC | gene rule | PMID
ALAR: Alanine Racemase | L-alanine <=> D-alanine | cytosol | 5.1.1.1 | 1157444.3.200.peg | -
ALAALA: D-alanine--D-alanine ligase (EC 6.3.2.4) | 2 D-alanine + ATP => ADP + D-Alanyl-D-alanine + H+ + phosphate | cytosol | 6.3.2.4 | - | -
ARGSL: Argininosuccinate Lyase | N(omega)-(L-Arginino)succinate <=> L-arginine + Fumarate | cytosol | 4.3.2.1 | 1157444.3.1362_25.peg | -
ASNS1: Asparagine Synthase (Glutamine-Hydrolysing) | L-aspartate + ATP + L-glutamine + H2O => AMP + L-asparagine + L-glutamate + H+ + Diphosphate | cytosol | 6.3.5.4 | 1157444.3.2339_11.peg | -
r0127: L-Asparagine Amidohydrolase / Cyanoamino Acid Metabolism / Nitrogen Metabolism Ec:3.5.1.1 Ec:3.5.1.38 | L-asparagine + H2O => L-aspartate + Ammonium | cytosol | 3.5.1.38 | 1157444.3.594_15.peg | -
ASPTA: Aspartate Transaminase | 2-Oxoglutarate + L-aspartate <=> L-glutamate + Oxaloacetate | cytosol | 2.6.1.1 | 1157444.3.1158.peg or 1157444.3.2092.peg or 1157444.3.2232.peg or 1157444.3.520.peg | -

Genes: 1157444.3.200.peg, 1157444.3.1362_25.peg, 1157444.3.2339_11.peg, 1157444.3.1158.peg, 1157444.3.2092.peg, 1157444.3.2232.peg, 1157444.3.520.peg, 1157444.3.594_15.peg